Vitamin B6 metabolism in [Clostridium] sp. CAG:167 (metagenomic species pangenome msp_0463)
Subsystem of Gut microbiome atlas model msp_0463, a genome-scale metabolic model of [Clostridium] sp. CAG:167 (metagenomic species pangenome msp_0463). It holds 4 reactions.
The model file names no subsystems; reactions are grouped by the subsystem or pathway that their identifiers have in BiGG, VMH, KEGG or MetaCyc, so a group may be only a fragment of its pathway.

1. Pyridoxamine:pyruvate aminotransferase, EC 2.6.1.30
   Pyruvate + PM <-> L-Alanine + Pyridoxal  (cytosol)

2. ATP:pyridoxal 5'-phosphotransferase, EC 2.7.1.35
   ATP + Pyridoxal -> ADP + Pyridoxal phosphate  (cytosol)

3. O-Phospho-4-hydroxy-L-threonine:2-oxoglutarate aminotransferase, EC 2.6.1.52
   2-Oxoglutarate + 4-(Phosphonooxy)-threonine <-> L-Glutamate + 2-Oxo-3-hydroxy-4-phosphobutanoate  (cytosol)

4. O-Phospho-4-hydroxy-L-threonine phospho-lyase (adding water), EC 4.2.3.1
   H2O + 4-(Phosphonooxy)-threonine -> Phosphate + H+ + 4-Hydroxy-L-threonine  (cytosol)